Biosynthesis of secondary metabolites - Talaromyces rugulosus (part 3 of 3)
KEGG pathway trg01110
Organism: Talaromyces rugulosus (Eukaryotes > Fungi > Ascomycetes > Eurotiomycetes)
Projected from a reference pathway through KEGG orthologs, so not all of it need apply to this organism.

## Further reactions
sn-Glycerol 3-phosphate <=> Glycerone phosphate. sn-Glycerol 3-phosphate + FAD <=> Glycerone phosphate + FADH2 (R00848, EC 1.1.5.3). Catalysed by glycerol-3-phosphate dehydrogenase: TRUGW13939_03551, TRUGW13939_04743.
sn-Glycerol 3-phosphate <=> 1-Acyl-sn-glycerol 3-phosphate. sn-Glycerol 3-phosphate + Acyl-CoA <=> 1-Acyl-sn-glycerol 3-phosphate + CoA (R00851, EC 2.3.1.15). Catalysed by glycerol-3-phosphate O-acyltransferase / dihydroxyacetone phosphate acyltransferase: TRUGW13939_02839.
D-Ribulose 5-phosphate <=> D-Xylulose 5-phosphate (R01529, EC 5.1.3.1). Catalysed by ribulose-phosphate 3-epimerase: TRUGW13939_10933.
4-Hydroxy-3-polyprenylbenzoate <=> 3,4-Dihydroxy-5-polyprenylbenzoate. 4-Hydroxy-3-polyprenylbenzoate + 2 Reduced [2Fe-2S] ferredoxin + Oxygen + 2 H+ <=> 3,4-Dihydroxy-5-polyprenylbenzoate + 2 Oxidized [2Fe-2S] ferredoxin + H2O (R08770, EC 1.14.15.45). Catalysed by 4-hydroxy-3-polyprenylbenzoate 5-hydroxylase / 2-methoxy-6-polyprenylphenol 4-hydroxylase: TRUGW13939_02648.
3,4-Dihydroxy-5-polyprenylbenzoate <=> 3-Methoxy-4-hydroxy-5-polyprenylbenzoate. 3,4-Dihydroxy-5-polyprenylbenzoate + S-Adenosyl-L-methionine <=> 3-Methoxy-4-hydroxy-5-polyprenylbenzoate + S-Adenosyl-L-homocysteine (R08771, EC 2.1.1.114). Catalysed by polyprenyldihydroxybenzoate methyltransferase / 3-demethylubiquinol 3-O-methyltransferase: TRUGW13939_02728.
3-Methoxy-4-hydroxy-5-polyprenylbenzoate <=> 2-Polyprenyl-6-methoxyphenol. 3-Methoxy-4-hydroxy-5-polyprenylbenzoate <=> 2-Polyprenyl-6-methoxyphenol + CO2 (R08772, EC 4.1.1.130). Catalysed by 4-hydroxy-3-methoxy-5-polyprenylbenzoate decarboxylase: TRUGW13939_11171.
2-Polyprenyl-6-methoxyphenol <=> 2-Polyprenyl-6-methoxy-1,4-benzoquinone. 2-Polyprenyl-6-methoxyphenol + Oxygen <=> 2-Polyprenyl-6-methoxy-1,4-benzoquinone + H2O (R08773, EC 1.14.13.-). Catalysed by 4-hydroxy-3-polyprenylbenzoate 5-hydroxylase / 2-methoxy-6-polyprenylphenol 4-hydroxylase: TRUGW13939_02648.
2-Polyprenyl-6-methoxy-1,4-benzoquinone <=> 2-Polyprenyl-3-methyl-6-methoxy-1,4-benzoquinone. 2-Polyprenyl-6-methoxy-1,4-benzoquinone + S-Adenosyl-L-methionine <=> 2-Polyprenyl-3-methyl-6-methoxy-1,4-benzoquinone + S-Adenosyl-L-homocysteine (R08774). Catalysed by 2-methoxy-6-polyprenyl-1,4-benzoquinol methylase: TRUGW13939_06512.
2-Polyprenyl-3-methyl-6-methoxy-1,4-benzoquinone <=> 2-Polyprenyl-3-methyl-5-hydroxy-6-methoxy-1,4-benzoquinone. 2-Polyprenyl-3-methyl-6-methoxy-1,4-benzoquinone + Reduced acceptor + Oxygen <=> 2-Polyprenyl-3-methyl-5-hydroxy-6-methoxy-1,4-benzoquinone + Acceptor + H2O (R08775, EC 1.14.13.-). Catalysed by 3-demethoxyubiquinol 3-hydroxylase: TRUGW13939_01537.
2-Polyprenyl-3-methyl-5-hydroxy-6-methoxy-1,4-benzoquinone <=> Ubiquinone. 2-Polyprenyl-3-methyl-5-hydroxy-6-methoxy-1,4-benzoquinone + S-Adenosyl-L-methionine <=> Ubiquinone + S-Adenosyl-L-homocysteine (R08781, EC 2.1.1.64). Catalysed by polyprenyldihydroxybenzoate methyltransferase / 3-demethylubiquinol 3-O-methyltransferase: TRUGW13939_02728.
D-Fructose 6-phosphate <=> D-Fructose 1,6-bisphosphate. ATP + D-Fructose 6-phosphate <=> ADP + D-Fructose 1,6-bisphosphate (R00756, EC 2.7.1.11). Catalysed by 6-phosphofructokinase 1: TRUGW13939_07397.
D-Fructose 1,6-bisphosphate <=> Glycerone phosphate + D-Glyceraldehyde 3-phosphate (R01068, EC 4.1.2.13). Catalysed by fructose-bisphosphate aldolase, class II: TRUGW13939_04041, TRUGW13939_06750.
D-Glyceraldehyde 3-phosphate <=> Glycerone phosphate (R01015, EC 5.3.1.1). Catalysed by triosephosphate isomerase (TIM): TRUGW13939_05460, TRUGW13939_07775.
D-Glyceraldehyde 3-phosphate <=> 3-Phospho-D-glyceroyl phosphate. D-Glyceraldehyde 3-phosphate + Orthophosphate + NAD+ <=> 3-Phospho-D-glyceroyl phosphate + NADH + H+ (R01061, EC 1.2.1.12). Catalysed by glyceraldehyde 3-phosphate dehydrogenase (phosphorylating): TRUGW13939_02637.
D-Glyceraldehyde 3-phosphate + D-Fructose 6-phosphate <=> D-Erythrose 4-phosphate + D-Xylulose 5-phosphate. D-Fructose 6-phosphate + D-Glyceraldehyde 3-phosphate <=> D-Erythrose 4-phosphate + D-Xylulose 5-phosphate (R01067, EC 2.2.1.1). Catalysed by transketolase: TRUGW13939_09385.
D-Glyceraldehyde 3-phosphate + Sedoheptulose 7-phosphate <=> D-Xylulose 5-phosphate + D-Ribose 5-phosphate. Sedoheptulose 7-phosphate + D-Glyceraldehyde 3-phosphate <=> D-Ribose 5-phosphate + D-Xylulose 5-phosphate (R01641, EC 2.2.1.1). Catalysed by transketolase: TRUGW13939_09385.
D-Ribose 5-phosphate <=> 5-Phospho-alpha-D-ribose 1-diphosphate. ATP + D-Ribose 5-phosphate <=> AMP + 5-Phospho-alpha-D-ribose 1-diphosphate (R01049, EC 2.7.6.1). Catalysed by ribose-phosphate pyrophosphokinase: TRUGW13939_00258, TRUGW13939_02774, TRUGW13939_04461, TRUGW13939_06970.
D-Ribose 5-phosphate <=> D-Ribulose 5-phosphate (R01056, EC 5.3.1.6). Catalysed by ribose 5-phosphate isomerase A: TRUGW13939_05250; ribose 5-phosphate isomerase B: TRUGW13939_07774.
D-Glyceraldehyde 3-phosphate + Sedoheptulose 7-phosphate <=> D-Erythrose 4-phosphate + D-Fructose 6-phosphate. Sedoheptulose 7-phosphate + D-Glyceraldehyde 3-phosphate <=> D-Erythrose 4-phosphate + D-Fructose 6-phosphate (R08575, EC 2.2.1.2). Catalysed by transaldolase: TRUGW13939_05347, TRUGW13939_10667.
D-Fructose 6-phosphate <=> D-Fructose 1,6-bisphosphate. D-Fructose 1,6-bisphosphate + H2O <=> D-Fructose 6-phosphate + Orthophosphate (R00762, EC 3.1.3.11). Catalysed by fructose-1,6-bisphosphatase I: TRUGW13939_02834.
L-2-Aminoadipate <=> 2-Oxoadipate. L-2-Aminoadipate + 2-Oxoglutarate <=> 2-Oxoadipate + L-Glutamate (R01939, EC 2.6.1.39). Catalysed by aromatic amino acid aminotransferase I / 2-aminoadipate transaminase: TRUGW13939_05336, TRUGW13939_11796.
2-Oxoadipate <=> Glutaryl-CoA. 2-Oxoadipate + CoA + NAD+ <=> Glutaryl-CoA + CO2 + NADH + H+ (R01933, EC 1.2.1.-). Catalysed by dihydrolipoyl dehydrogenase: TRUGW13939_01820; 2-oxoglutarate dehydrogenase E2 component (dihydrolipoamide succinyltransferase): TRUGW13939_11575.
Glutaryl-CoA <=> Crotonoyl-CoA. Glutaryl-CoA + Electron-transferring flavoprotein <=> Crotonoyl-CoA + Reduced electron-transferring flavoprotein + CO2 (R02488, EC 1.3.8.6). Catalysed by glutaryl-CoA dehydrogenase: TRUGW13939_11237.
L-2-Aminoadipate <=> L-2-Aminoadipate adenylate. L-2-Aminoadipate + ATP <=> L-2-Aminoadipate adenylate + Diphosphate (R03098, EC 1.2.1.95). Catalysed by L-2-aminoadipate reductase: TRUGW13939_04324.
L-2-Aminoadipate adenylate <=> alpha-Aminoadipoyl-S-acyl enzyme. L-2-Aminoadipate adenylate + Holo-Lys2 <=> alpha-Aminoadipoyl-S-acyl enzyme + AMP (R04863, EC 1.2.1.95). Catalysed by L-2-aminoadipate reductase: TRUGW13939_04324.
alpha-Aminoadipoyl-S-acyl enzyme <=> L-2-Aminoadipate 6-semialdehyde. alpha-Aminoadipoyl-S-acyl enzyme + NADPH + H+ <=> L-2-Aminoadipate 6-semialdehyde + Holo-Lys2 + NADP+ (R04390, EC 1.2.1.95). Catalysed by L-2-aminoadipate reductase: TRUGW13939_04324.
N6-(L-1,3-Dicarboxypropyl)-L-lysine <=> L-Lysine. N6-(L-1,3-Dicarboxypropyl)-L-lysine + NAD+ + H2O <=> L-Lysine + 2-Oxoglutarate + NADH + H+ (R00715, EC 1.5.1.7). Catalysed by saccharopine dehydrogenase (NAD+, L-lysine forming): TRUGW13939_04035.
L-2-Aminoadipate 6-semialdehyde <=> N6-(L-1,3-Dicarboxypropyl)-L-lysine. N6-(L-1,3-Dicarboxypropyl)-L-lysine + NADP+ + H2O <=> L-Glutamate + L-2-Aminoadipate 6-semialdehyde + NADPH + H+ (R02315, EC 1.5.1.10). Catalysed by saccharopine dehydrogenase (NADP+, L-glutamate forming): TRUGW13939_02837.
Cephalosporin C <=> (7R)-7-(5-Carboxy-5-oxopentanoyl)aminocephalosporinate. Cephalosporin C + H2O + Oxygen <=> (7R)-7-(5-Carboxy-5-oxopentanoyl)aminocephalosporinate + Ammonia + Hydrogen peroxide (R07400, EC 1.4.3.3). Catalysed by D-amino-acid oxidase: TRUGW13939_00347, TRUGW13939_01718, TRUGW13939_02197, TRUGW13939_05182, TRUGW13939_08536, TRUGW13939_10389, TRUGW13939_10897, TRUGW13939_11803.
Indole <=> L-Tryptophan. L-Serine + Indole <=> L-Tryptophan + H2O (R00674, EC 4.2.1.20). Catalysed by tryptophan synthase beta chain: TRUGW13939_01514.
S-Adenosyl-L-methionine <=> S-Adenosylmethioninamine. S-Adenosyl-L-methionine + H+ <=> S-Adenosylmethioninamine + CO2 (R00178, EC 4.1.1.50). Catalysed by S-adenosylmethionine decarboxylase: TRUGW13939_08367.
L-Arginine <=> Urea + L-Ornithine. L-Arginine + H2O <=> L-Ornithine + Urea (R00551, EC 3.5.3.1). Catalysed by arginase: TRUGW13939_01032, TRUGW13939_03903.
Agmatine <=> N-Carbamoylputrescine. Agmatine + H2O <=> N-Carbamoylputrescine + Ammonia (R01416, EC 3.5.3.12). Catalysed by agmatine deiminase: TRUGW13939_05933.
Prephenate <=> 3-(4-Hydroxyphenyl)pyruvate. Prephenate + NADP+ <=> 3-(4-Hydroxyphenyl)pyruvate + CO2 + NADPH + H+ (R01730, EC 1.3.1.13). Catalysed by prephenate dehydrogenase (NADP+): TRUGW13939_07821.
Isocitrate <=> 2-Oxoglutarate. Isocitrate + NAD+ <=> 2-Oxoglutarate + CO2 + NADH + H+ (R00709, EC 1.1.1.41). Catalysed by isocitrate dehydrogenase (NAD+): TRUGW13939_09497, TRUGW13939_09777.
Isocitrate <=> Oxalosuccinate. Isocitrate + NADP+ <=> Oxalosuccinate + NADPH + H+ (R01899, EC 1.1.1.42). Catalysed by isocitrate dehydrogenase: TRUGW13939_04422, TRUGW13939_04510.
Oxalosuccinate <=> 2-Oxoglutarate. Oxalosuccinate <=> 2-Oxoglutarate + CO2 (R00268, EC 1.1.1.42). Catalysed by isocitrate dehydrogenase: TRUGW13939_04422, TRUGW13939_04510.
(S)-Malate <=> Fumarate. (S)-Malate <=> Fumarate + H2O (R01082, EC 4.2.1.2). Catalysed by fumarate hydratase, class II: TRUGW13939_04170.
D-Glucose 1-phosphate <=> ADP-glucose. ADP-glucose + H2O <=> AMP + D-Glucose 1-phosphate (R00951, EC 3.6.1.21). Catalysed by ADP-sugar diphosphatase: TRUGW13939_08259.
D-Glucose 1-phosphate <=> alpha-D-Glucose 6-phosphate (R00959, EC 5.4.2.2). Catalysed by phosphoglucomutase: TRUGW13939_01821, TRUGW13939_04007.
alpha-D-Glucose 6-phosphate <=> beta-D-Glucose 6-phosphate (R02739, EC 5.1.3.15, 5.3.1.9). Catalysed by glucose-6-phosphate 1-epimerase: TRUGW13939_00741; glucose-6-phosphate isomerase: TRUGW13939_01874.
beta-D-Glucose 6-phosphate <=> D-Glucono-1,5-lactone 6-phosphate. beta-D-Glucose 6-phosphate + NADP+ <=> D-Glucono-1,5-lactone 6-phosphate + NADPH + H+ (R02736, EC 1.1.1.363, 1.1.1.49). Catalysed by glucose-6-phosphate 1-dehydrogenase: TRUGW13939_04541.
D-Glucono-1,5-lactone 6-phosphate <=> 6-Phospho-D-gluconate. D-Glucono-1,5-lactone 6-phosphate + H2O <=> 6-Phospho-D-gluconate (R02035, EC 3.1.1.31). Catalysed by 6-phosphogluconolactonase: TRUGW13939_00370.
6-Phospho-D-gluconate <=> D-Ribulose 5-phosphate. 6-Phospho-D-gluconate + NADP+ <=> D-Ribulose 5-phosphate + CO2 + NADPH + H+ (R01528, EC 1.1.1.44). Catalysed by 6-phosphogluconate dehydrogenase: TRUGW13939_06452, TRUGW13939_06545.
6-Phospho-D-gluconate <=> D-Ribulose 5-phosphate. 6-Phospho-D-gluconate + NAD+ <=> D-Ribulose 5-phosphate + CO2 + NADH + H+ (R10221, EC 1.1.1.343). Catalysed by 6-phosphogluconate dehydrogenase: TRUGW13939_06452, TRUGW13939_06545.
beta-D-Glucose 6-phosphate <=> D-Glucono-1,5-lactone 6-phosphate. beta-D-Glucose 6-phosphate + NAD+ <=> D-Glucono-1,5-lactone 6-phosphate + NADH + H+ (R10907, EC 1.1.1.363). Catalysed by glucose-6-phosphate 1-dehydrogenase: TRUGW13939_04541.
alpha-D-Glucose 6-phosphate <=> beta-D-Fructose 6-phosphate (R02740, EC 5.3.1.9). Catalysed by glucose-6-phosphate isomerase: TRUGW13939_01874.
alpha-D-Glucose 6-phosphate <=> D-Fructose 6-phosphate (R13199, EC 5.3.1.9). Catalysed by glucose-6-phosphate isomerase: TRUGW13939_01874.
D-Glucose 1-phosphate <=> D-Glucose 6-phosphate (R08639, EC 5.4.2.2). Catalysed by phosphoglucomutase: TRUGW13939_01821, TRUGW13939_04007.
D-Glucose 6-phosphate <=> D-Glucose. ATP + D-Glucose <=> ADP + D-Glucose 6-phosphate (R00299, EC 2.7.1.1). Catalysed by hexokinase: TRUGW13939_04147, TRUGW13939_05613, TRUGW13939_06046, TRUGW13939_09597.
D-Glucono-1,5-lactone <=> D-Gluconic acid. D-Glucono-1,5-lactone + H2O <=> D-Gluconic acid (R01519, EC 3.1.1.17). Catalysed by gluconolactonase: TRUGW13939_01233, TRUGW13939_01450, TRUGW13939_06751.
D-Gluconic acid <=> 6-Phospho-D-gluconate. ATP + D-Gluconic acid <=> ADP + 6-Phospho-D-gluconate (R01737, EC 2.7.1.12). Catalysed by gluconokinase: TRUGW13939_02907.
D-Glucose 6-phosphate <=> D-Fructose 6-phosphate (R00771, EC 5.3.1.9). Catalysed by glucose-6-phosphate isomerase: TRUGW13939_01874.
D-Glucose 6-phosphate <=> 1D-myo-Inositol 3-phosphate (R07324, EC 5.5.1.4). Catalysed by myo-inositol-1-phosphate synthase: TRUGW13939_03971.
1D-myo-Inositol 3-phosphate <=> myo-Inositol. 1D-myo-Inositol 3-phosphate + H2O <=> myo-Inositol + Orthophosphate (R01187, EC 3.1.3.25). Catalysed by myo-inositol-1(or 4)-monophosphatase: TRUGW13939_09334.
myo-Inositol <=> 2,4,6/3,5-Pentahydroxycyclohexanone. myo-Inositol + NAD+ <=> 2,4,6/3,5-Pentahydroxycyclohexanone + NADH + H+ (R01183, EC 1.1.1.18). Catalysed by myo-inositol 2-dehydrogenase / D-chiro-inositol 1-dehydrogenase: TRUGW13939_08685, TRUGW13939_09305, TRUGW13939_11901, TRUGW13939_11932.
Starch <=> D-Glucose 1-phosphate. Starch + Orthophosphate <=> Amylose + D-Glucose 1-phosphate (R02111, EC 2.4.1.1). Catalysed by glycogen phosphorylase: TRUGW13939_09476; glycogen debranching enzyme: TRUGW13939_01668.
Starch <=> Maltose + Dextrin. Starch <=> Dextrin + Maltose (R02112, EC 3.2.1.1). Catalysed by alpha-amylase: TRUGW13939_00956, TRUGW13939_01870, TRUGW13939_09104, TRUGW13939_11066, TRUGW13939_11391.
Maltodextrin <=> Maltose. Maltodextrin + H2O <=> Maltose (R11262, EC 3.2.1.1). Catalysed by alpha-amylase: TRUGW13939_00956, TRUGW13939_01870, TRUGW13939_09104, TRUGW13939_11066, TRUGW13939_11391.
alpha,alpha-Trehalose <=> D-Glucose. alpha,alpha-Trehalose + H2O <=> 2 D-Glucose (R00010, EC 3.2.1.28). Catalysed by alpha,alpha-trehalase: TRUGW13939_10768.
L-Homoserine <=> O-Succinyl-L-homoserine. Succinyl-CoA + L-Homoserine <=> CoA + O-Succinyl-L-homoserine (R01777, EC 2.3.1.46). Catalysed by homoserine O-acetyltransferase/O-succinyltransferase: TRUGW13939_08104.
O-Succinyl-L-homoserine <=> Succinate + L-Cystathionine. O-Succinyl-L-homoserine + L-Cysteine <=> L-Cystathionine + Succinate (R03260, EC 2.5.1.48). Catalysed by cystathionine gamma-synthase: TRUGW13939_01401, TRUGW13939_08756, TRUGW13939_11208, TRUGW13939_11580.
Succinate <=> Succinyl-CoA. GTP + Succinate + CoA <=> GDP + Orthophosphate + Succinyl-CoA (R00432, EC 6.2.1.4). Catalysed by succinyl-CoA synthetase alpha subunit: TRUGW13939_03086; succinyl-CoA synthetase beta subunit: TRUGW13939_02002, TRUGW13939_11630.
Succinate <=> Succinyl-CoA. ITP + Succinate + CoA <=> IDP + Orthophosphate + Succinyl-CoA (R00727, EC 6.2.1.4). Catalysed by succinyl-CoA synthetase alpha subunit: TRUGW13939_03086; succinyl-CoA synthetase beta subunit: TRUGW13939_02002, TRUGW13939_11630.
Succinate <=> Fumarate. Quinone + Succinate <=> Hydroquinone + Fumarate (R02164, EC 1.3.5.1). Catalysed by succinate dehydrogenase (ubiquinone) flavoprotein subunit: TRUGW13939_04565; succinate dehydrogenase (ubiquinone) iron-sulfur subunit: TRUGW13939_01606; succinate dehydrogenase (ubiquinone) cytochrome b560 subunit: TRUGW13939_07656, TRUGW13939_08325.
L-Threonine <=> Glycine. L-Threonine <=> Glycine + Acetaldehyde (R00751, EC 4.1.2.48). Catalysed by threonine aldolase: TRUGW13939_01625, TRUGW13939_03140, TRUGW13939_06993, TRUGW13939_08594, TRUGW13939_10062.
L-Threonine <=> 2-Oxobutanoate. L-Threonine <=> 2-Oxobutanoate + Ammonia (R00996, EC 4.3.1.19). Catalysed by threonine dehydratase: TRUGW13939_09926; L-serine/L-threonine ammonia-lyase: TRUGW13939_09880.
Aminofructose 6-phosphate <=> Iminoerythrose 4-phosphate. Aminofructose 6-phosphate + D-Ribose 5-phosphate <=> Iminoerythrose 4-phosphate + Sedoheptulose 7-phosphate (R06590, EC 2.2.1.1). Catalysed by transketolase: TRUGW13939_09385.
Cadaverine <=> 5-Aminopentanal. Cadaverine + H2O + Oxygen <=> 5-Aminopentanal + Ammonia + Hydrogen peroxide (R06740, EC 1.4.3.21). Catalysed by primary-amine oxidase: TRUGW13939_01818, TRUGW13939_04593, TRUGW13939_04984, TRUGW13939_08176, TRUGW13939_09611.
AMP <=> ADP. ADP + H2O <=> AMP + Orthophosphate (R00122, EC 3.6.1.5). Catalysed by Golgi apyrase: TRUGW13939_05557.
AMP <=> ADP. ATP + AMP <=> 2 ADP (R00127, EC 2.7.4.3). Catalysed by adenylate kinase: TRUGW13939_11494.
AMP <=> IMP. AMP + H2O <=> IMP + Ammonia (R00181, EC 3.5.4.6). Catalysed by AMP deaminase: TRUGW13939_01012.
IMP <=> 1-(5'-Phosphoribosyl)-5-formamido-4-imidazolecarboxamide. IMP + H2O <=> 1-(5'-Phosphoribosyl)-5-formamido-4-imidazolecarboxamide (R01127, EC 3.5.4.10). Catalysed by phosphoribosylaminoimidazolecarboxamide formyltransferase / IMP cyclohydrolase: TRUGW13939_09852.
IMP <=> Xanthosine 5'-phosphate. IMP + NAD+ + H2O <=> Xanthosine 5'-phosphate + NADH + H+ (R01130, EC 1.1.1.205). Catalysed by IMP dehydrogenase: TRUGW13939_10044.
Xanthosine <=> Xanthine. Xanthosine + Orthophosphate <=> Xanthine + alpha-D-Ribose 1-phosphate (R02297, EC 2.4.2.1). Catalysed by purine-nucleoside phosphorylase: TRUGW13939_07250.
AMP <=> ADP. Nucleoside triphosphate + AMP <=> NDP + ADP (R00333, EC 2.7.4.10). Catalysed by nucleoside-triphosphate--adenylate kinase: TRUGW13939_00406.
Sulfate <=> Adenylyl sulfate. ATP + Sulfate <=> Diphosphate + Adenylyl sulfate (R00529, EC 2.7.7.4). Catalysed by sulfate adenylyltransferase: TRUGW13939_11124.
L-Asparagine <=> L-Aspartate. ATP + L-Aspartate + L-Glutamine + H2O <=> AMP + Diphosphate + L-Asparagine + L-Glutamate (R00578, EC 6.3.5.4). Catalysed by asparagine synthase (glutamine-hydrolysing): TRUGW13939_03434, TRUGW13939_09151.
N-Acetylornithine <=> L-Ornithine. N-Acetylornithine + H2O <=> Acetate + L-Ornithine (R00669, EC 3.5.1.16). Catalysed by acetylornithine deacetylase: TRUGW13939_05993, TRUGW13939_09819.
(S)-Lactate <=> Pyruvate. (S)-Lactate + NAD+ <=> Pyruvate + NADH + H+ (R00703, EC 1.1.1.27). Catalysed by L-lactate dehydrogenase: TRUGW13939_04860.
Ethanol <=> Acetaldehyde. Ethanol + NADP+ <=> Acetaldehyde + NADPH + H+ (R00746, EC 1.1.1.2). Catalysed by alcohol dehydrogenase (NADP+): TRUGW13939_01528, TRUGW13939_03061, TRUGW13939_03201, TRUGW13939_03811, TRUGW13939_09109.
Ethanol <=> Acetaldehyde. Ethanol + NAD+ <=> Acetaldehyde + NADH + H+ (R00754, EC 1.1.1.1). Catalysed by S-(hydroxymethyl)glutathione dehydrogenase / alcohol dehydrogenase: TRUGW13939_03972; alcohol dehydrogenase, propanol-preferring: TRUGW13939_00412, TRUGW13939_01265, TRUGW13939_02040, TRUGW13939_02062, TRUGW13939_05312, TRUGW13939_05824, TRUGW13939_05893, TRUGW13939_06379, TRUGW13939_07510, TRUGW13939_09551, TRUGW13939_09633.
5-Phosphoribosylamine <=> 5-Phospho-alpha-D-ribose 1-diphosphate. 5-Phosphoribosylamine + Diphosphate + L-Glutamate <=> L-Glutamine + 5-Phospho-alpha-D-ribose 1-diphosphate + H2O (R01072, EC 2.4.2.14). Catalysed by amidophosphoribosyltransferase: TRUGW13939_04514.
L-Leucine <=> 4-Methyl-2-oxopentanoate. L-Leucine + 2-Oxoglutarate <=> 4-Methyl-2-oxopentanoate + L-Glutamate (R01090, EC 2.6.1.42). Catalysed by branched-chain amino acid aminotransferase: TRUGW13939_01034, TRUGW13939_01480, TRUGW13939_01564, TRUGW13939_03435, TRUGW13939_06183, TRUGW13939_10101, TRUGW13939_10103, TRUGW13939_10578.
Butanoyl-CoA <=> Crotonoyl-CoA. Butanoyl-CoA + FAD <=> FADH2 + Crotonoyl-CoA (R01175, EC 1.3.3.6, 1.3.8.7). Catalysed by acyl-CoA oxidase: TRUGW13939_10429; acyl-CoA dehydrogenase: TRUGW13939_06437, TRUGW13939_08065, TRUGW13939_09900; short-chain 2-methylacyl-CoA dehydrogenase: TRUGW13939_09058.
alpha-D-Glucose <=> beta-D-Glucose (R01602, EC 5.1.3.3). Catalysed by aldose 1-epimerase: TRUGW13939_04473, TRUGW13939_11601.
beta-D-Glucose <=> beta-D-Glucose 6-phosphate. ATP + beta-D-Glucose <=> ADP + beta-D-Glucose 6-phosphate (R01600, EC 2.7.1.1). Catalysed by hexokinase: TRUGW13939_04147, TRUGW13939_05613, TRUGW13939_06046, TRUGW13939_09597.
Apo-[acyl-carrier protein] <=> Acyl-carrier protein. CoA + Apo-[acyl-carrier protein] <=> Adenosine 3',5'-bisphosphate + Acyl-carrier protein (R01625, EC 2.7.8.7). Catalysed by holo-[acyl-carrier protein] synthase: TRUGW13939_01934.
alpha-D-Glucose <=> alpha-D-Glucose 6-phosphate. ATP + alpha-D-Glucose <=> ADP + alpha-D-Glucose 6-phosphate (R01786, EC 2.7.1.1). Catalysed by hexokinase: TRUGW13939_04147, TRUGW13939_05613, TRUGW13939_06046, TRUGW13939_09597.
Homoisocitrate <=> 2-Oxoadipate. Homoisocitrate + NAD+ <=> 2-Oxoadipate + CO2 + NADH + H+ (R01934, EC 1.1.1.87). Catalysed by homoisocitrate dehydrogenase: TRUGW13939_00840.
2-Hexaprenyl-3-methyl-5-hydroxy-6-methoxy-1,4-benzoquinone <=> Ubiquinone-6. 2-Hexaprenyl-3-methyl-5-hydroxy-6-methoxy-1,4-benzoquinone + S-Adenosyl-L-methionine <=> Ubiquinone-6 + S-Adenosyl-L-homocysteine (R02175, EC 2.1.1.64). Catalysed by polyprenyldihydroxybenzoate methyltransferase / 3-demethylubiquinol 3-O-methyltransferase: TRUGW13939_02728.
N-Acetylornithine <=> N-Acetyl-L-glutamate 5-semialdehyde. N-Acetylornithine + 2-Oxoglutarate <=> N-Acetyl-L-glutamate 5-semialdehyde + L-Glutamate (R02283, EC 2.6.1.11). Catalysed by acetylornithine aminotransferase: TRUGW13939_07058.
Prunasin <=> Mandelonitrile. Prunasin + H2O <=> Mandelonitrile + D-Glucose (R02558, EC 3.2.1.21). Catalysed by beta-glucosidase: TRUGW13939_09034; beta-glucosidase: TRUGW13939_00199, TRUGW13939_02498, TRUGW13939_03750, TRUGW13939_04280, TRUGW13939_06318, TRUGW13939_06539, TRUGW13939_08135, TRUGW13939_08397, TRUGW13939_09449, TRUGW13939_10420, TRUGW13939_11949.
(R,R)-Butane-2,3-diol <=> (R)-Acetoin. (R,R)-Butane-2,3-diol + NAD+ <=> (R)-Acetoin + NADH + H+ (R02946, EC 1.1.1.4). Catalysed by (R,R)-butanediol dehydrogenase / meso-butanediol dehydrogenase / diacetyl reductase: TRUGW13939_02720.
Prunasin <=> Amygdalin. Prunasin + D-Glucose <=> Amygdalin + H2O (R02985, EC 3.2.1.21). Catalysed by beta-glucosidase: TRUGW13939_09034; beta-glucosidase: TRUGW13939_00199, TRUGW13939_02498, TRUGW13939_03750, TRUGW13939_04280, TRUGW13939_06318, TRUGW13939_06539, TRUGW13939_08135, TRUGW13939_08397, TRUGW13939_09449, TRUGW13939_10420, TRUGW13939_11949.
(S)-3-Hydroxybutanoyl-CoA <=> Crotonoyl-CoA. (S)-3-Hydroxybutanoyl-CoA <=> Crotonoyl-CoA + H2O (R03026, EC 4.2.1.17). Catalysed by enoyl-CoA hydratase: TRUGW13939_07816.
(S)-2-Methylbutanoyl-CoA <=> 2-Methylbut-2-enoyl-CoA. (S)-2-Methylbutanoyl-CoA + Acceptor <=> 2-Methylbut-2-enoyl-CoA + Reduced acceptor (R03172, EC 1.3.8.5, 1.3.8.7). Catalysed by acyl-CoA dehydrogenase: TRUGW13939_06437, TRUGW13939_08065, TRUGW13939_09900; short-chain 2-methylacyl-CoA dehydrogenase: TRUGW13939_09058.
Links (S)-2-Methylbutanoyl-CoA and CoA. (S)-2-Methylbutanoyl-CoA + Enzyme N6-(dihydrolipoyl)lysine <=> CoA + [Dihydrolipoyllysine-residue (2-methylpropanoyl)transferase] S-(2-methylbutanoyl)dihydrolipoyllysine (R03174, EC 2.3.1.168). Catalysed by 2-oxoisovalerate dehydrogenase E2 component (dihydrolipoyl transacylase): TRUGW13939_02908.
Lathosterol <=> 5alpha-Cholest-8-en-3beta-ol (R03353, EC 5.3.3.5). Catalysed by cholestenol Delta-isomerase: TRUGW13939_09076.
5-Phosphoribosylamine <=> 5'-Phosphoribosylglycinamide. ATP + 5-Phosphoribosylamine + Glycine <=> ADP + Orthophosphate + 5'-Phosphoribosylglycinamide (R04144, EC 6.3.4.13). Catalysed by phosphoribosylamine--glycine ligase / phosphoribosylformylglycinamidine cyclo-ligase: TRUGW13939_07165.
5'-Phosphoribosylglycinamide <=> 5'-Phosphoribosyl-N-formylglycinamide. 10-Formyltetrahydrofolate + 5'-Phosphoribosylglycinamide <=> Tetrahydrofolate + 5'-Phosphoribosyl-N-formylglycinamide (R04325, EC 2.1.2.2). Catalysed by phosphoribosylglycinamide formyltransferase: TRUGW13939_07803.
5'-Phosphoribosyl-N-formylglycinamide <=> 2-(Formamido)-N1-(5'-phosphoribosyl)acetamidine. ATP + 5'-Phosphoribosyl-N-formylglycinamide + L-Glutamine + H2O <=> ADP + Orthophosphate + 2-(Formamido)-N1-(5'-phosphoribosyl)acetamidine + L-Glutamate (R04463, EC 6.3.5.3). Catalysed by phosphoribosylformylglycinamidine synthase: TRUGW13939_10815.
2-(Formamido)-N1-(5'-phosphoribosyl)acetamidine <=> Aminoimidazole ribotide. ATP + 2-(Formamido)-N1-(5'-phosphoribosyl)acetamidine <=> ADP + Orthophosphate + Aminoimidazole ribotide (R04208, EC 6.3.3.1). Catalysed by phosphoribosylamine--glycine ligase / phosphoribosylformylglycinamidine cyclo-ligase: TRUGW13939_07165.
1-(5-Phospho-D-ribosyl)-5-amino-4-imidazolecarboxylate <=> Aminoimidazole ribotide. 1-(5-Phospho-D-ribosyl)-5-amino-4-imidazolecarboxylate <=> Aminoimidazole ribotide + CO2 (R04209, EC 4.1.1.21). Catalysed by phosphoribosylaminoimidazole carboxylase: TRUGW13939_02718.
1-(5-Phospho-D-ribosyl)-5-amino-4-imidazolecarboxylate <=> 1-(5'-Phosphoribosyl)-5-amino-4-(N-succinocarboxamide)-imidazole. ATP + 1-(5-Phospho-D-ribosyl)-5-amino-4-imidazolecarboxylate + L-Aspartate <=> ADP + Orthophosphate + 1-(5'-Phosphoribosyl)-5-amino-4-(N-succinocarboxamide)-imidazole (R04591, EC 6.3.2.6). Catalysed by phosphoribosylaminoimidazole-succinocarboxamide synthase: TRUGW13939_11218.
1-(5'-Phosphoribosyl)-5-amino-4-imidazolecarboxamide <=> 1-(5'-Phosphoribosyl)-5-formamido-4-imidazolecarboxamide. 10-Formyltetrahydrofolate + 1-(5'-Phosphoribosyl)-5-amino-4-imidazolecarboxamide <=> Tetrahydrofolate + 1-(5'-Phosphoribosyl)-5-formamido-4-imidazolecarboxamide (R04560, EC 2.1.2.3). Catalysed by phosphoribosylaminoimidazolecarboxamide formyltransferase / IMP cyclohydrolase: TRUGW13939_09852.
(2S,3S)-3-Hydroxy-2-methylbutanoyl-CoA <=> 2-Methylbut-2-enoyl-CoA. (2S,3S)-3-Hydroxy-2-methylbutanoyl-CoA <=> 2-Methylbut-2-enoyl-CoA + H2O (R04204, EC 4.2.1.17). Catalysed by enoyl-CoA hydratase: TRUGW13939_07816.
Homoisocitrate <=> (Z)-But-1-ene-1,2,4-tricarboxylate. Homoisocitrate <=> (Z)-But-1-ene-1,2,4-tricarboxylate + H2O (R04371, EC 4.2.1.36). Catalysed by homoaconitate hydratase: TRUGW13939_08882.
Lathosterol <=> 7-Dehydrocholesterol. Lathosterol + 2 Ferrocytochrome b5 + Oxygen + 2 H+ <=> 7-Dehydrocholesterol + 2 Ferricytochrome b5 + 2 H2O (R07215, EC 1.14.19.20). Catalysed by Delta7-sterol 5-desaturase: TRUGW13939_07266, TRUGW13939_09806.
1,7-Dimethylxanthine <=> 1,7-Dimethyluric acid. 1,7-Dimethylxanthine + Oxygen + H2O <=> 1,7-Dimethyluric acid + Hydrogen peroxide (R07977, EC 1.17.3.2). Catalysed by xanthine dehydrogenase/oxidase: TRUGW13939_02782, TRUGW13939_07238.
meso-2,3-Butanediol <=> (S)-Acetoin. meso-2,3-Butanediol + NAD+ <=> (S)-Acetoin + NADH + H+ (R10504, EC 1.1.1.-). Catalysed by (R,R)-butanediol dehydrogenase / meso-butanediol dehydrogenase / diacetyl reductase: TRUGW13939_02720.
Very-long-chain (3R)-3-hydroxyacyl-CoA <=> Very-long-chain 3-oxoacyl-CoA. Very-long-chain (3R)-3-hydroxyacyl-CoA + NADP+ <=> Very-long-chain 3-oxoacyl-CoA + NADPH + H+ (R10826, EC 1.1.1.330). Catalysed by 17beta-estradiol 17-dehydrogenase / very-long-chain 3-oxoacyl-CoA reductase: TRUGW13939_07689.
Very-long-chain (3R)-3-hydroxyacyl-CoA <=> Very-long-chain trans-2,3-dehydroacyl-CoA. Very-long-chain (3R)-3-hydroxyacyl-CoA <=> Very-long-chain trans-2,3-dehydroacyl-CoA + H2O (R10827, EC 4.2.1.134). Catalysed by very-long-chain (3R)-3-hydroxyacyl-CoA dehydratase: TRUGW13939_11377.
Very-long-chain trans-2,3-dehydroacyl-CoA <=> Very-long-chain acyl-CoA. Very-long-chain acyl-CoA + NADP+ <=> Very-long-chain trans-2,3-dehydroacyl-CoA + NADPH + H+ (R10828, EC 1.3.1.93). Catalysed by very-long-chain enoyl-CoA reductase: TRUGW13939_02772.
UDP-glucose <=> D-Glucose 1-phosphate. UTP + D-Glucose 1-phosphate <=> Diphosphate + UDP-glucose (R00289, EC 2.7.7.9). Catalysed by UTP--glucose-1-phosphate uridylyltransferase: TRUGW13939_11717.
UDP-glucose <=> Amylose. UDP-glucose + Amylose <=> UDP + Amylose (R00292, EC 2.4.1.11). Catalysed by glycogen synthase: TRUGW13939_10831; glycogenin: TRUGW13939_03725.
D-Fructose <=> D-Fructose 6-phosphate. ATP + D-Fructose <=> ADP + D-Fructose 6-phosphate (R00760, EC 2.7.1.1). Catalysed by hexokinase: TRUGW13939_04147, TRUGW13939_05613, TRUGW13939_06046, TRUGW13939_09597.
Sucrose <=> D-Fructose. Sucrose + H2O <=> D-Fructose + D-Glucose (R00801, EC 3.2.1.20, 3.2.1.26). Catalysed by alpha-glucosidase: TRUGW13939_01447, TRUGW13939_02507, TRUGW13939_02989, TRUGW13939_07264, TRUGW13939_08542, TRUGW13939_10243, TRUGW13939_10597, TRUGW13939_11387, TRUGW13939_11687; beta-fructofuranosidase: TRUGW13939_02450.
UDP-glucose <=> alpha,alpha'-Trehalose 6-phosphate. UDP-glucose + alpha-D-Glucose 6-phosphate <=> UDP + alpha,alpha'-Trehalose 6-phosphate (R02737, EC 2.4.1.15). Catalysed by trehalose 6-phosphate synthase: TRUGW13939_00860, TRUGW13939_02156, TRUGW13939_07384, TRUGW13939_09520, TRUGW13939_10582; trehalose 6-phosphate synthase/phosphatase: TRUGW13939_11611.
alpha,alpha'-Trehalose 6-phosphate <=> alpha,alpha-Trehalose. alpha,alpha'-Trehalose 6-phosphate + H2O <=> alpha,alpha-Trehalose + Orthophosphate (R02778, EC 3.1.3.12). Catalysed by trehalose 6-phosphate synthase/phosphatase: TRUGW13939_11611.
(S)-3-Methyl-2-oxopentanoic acid + Enzyme N6-(lipoyl)lysine <=> [Dihydrolipoyllysine-residue (2-methylpropanoyl)transferase] S-(2-methylbutanoyl)dihydrolipoyllysine + CO2 (R04225, EC 1.2.4.4). Catalysed by 2-oxoisovalerate dehydrogenase E1 component subunit alpha: TRUGW13939_06530; 2-oxoisovalerate dehydrogenase E1 component subunit beta: TRUGW13939_05724.
Episterol + 2 Ferrocytochrome b5 + Oxygen + 2 H+ <=> 5,7,24(28)-Ergostatrienol + 2 Ferricytochrome b5 + 2 H2O (R07505). Catalysed by Delta7-sterol 5-desaturase: TRUGW13939_07266, TRUGW13939_09806.
Enzyme N6-(dihydrolipoyl)lysine + NAD+ <=> Enzyme N6-(lipoyl)lysine + NADH + H+ (R07618, EC 1.8.1.4). Catalysed by dihydrolipoyl dehydrogenase: TRUGW13939_01820.

## Other genes on the map
TRUGW13939_00339: uncharacterized protein [K01568; EC 4.1.1.1]
TRUGW13939_02733: uncharacterized protein [K01568; EC 4.1.1.1]
TRUGW13939_04620: uncharacterized protein [K01568; EC 4.1.1.1]
TRUGW13939_02194: uncharacterized protein [K19200]
TRUGW13939_05805: uncharacterized protein [K19200]
TRUGW13939_01638: uncharacterized protein [K20247; EC 4.4.1.36]
TRUGW13939_10444: uncharacterized protein [K20247; EC 4.4.1.36]
TRUGW13939_00861: uncharacterized protein [K22337]
TRUGW13939_09640: uncharacterized protein [K22337]

## Modules complete in this genome
Valine/isoleucine biosynthesis, pyruvate => valine / 2-oxobutanoate => isoleucine (M00019)
Shikimate pathway, phosphoenolpyruvate + erythrose-4P => chorismate (M00022)
Tryptophan biosynthesis, chorismate => tryptophan (M00023)
Phenylalanine biosynthesis, chorismate => phenylpyruvate => phenylalanine (M00024)
C10-C20 isoprenoid biosynthesis, non-plant eukaryotes (M00367)
Histidine biosynthesis, PRPP => histidine (M00026)
Glyoxylate cycle (M00012)
Ergocalciferol biosynthesis, FPP => ergosterol/ergocalciferol (M00102)
Threonine biosynthesis, aspartate => homoserine => threonine (M00018)
C5 isoprenoid biosynthesis, mevalonate pathway (M00095)
Leucine biosynthesis, 2-oxoisovalerate => 2-oxoisocaproate (M00432)
Ergothioneine biosynthesis, fungi, histidine => ergothioneine (M01061)
Ferricrocin biosynthesis, ornithine => ferricrocin (M01070)

## Related pathways
Glycolysis / Gluconeogenesis; Citrate cycle (TCA cycle); Pentose phosphate pathway; Ascorbate and aldarate metabolism; Steroid biosynthesis; Ubiquinone and other terpenoid-quinone biosynthesis; Arginine biosynthesis; Purine metabolism; Caffeine metabolism; Alanine, aspartate and glutamate metabolism; Aflatoxin biosynthesis; Glycine, serine and threonine metabolism; Monobactam biosynthesis; Cysteine and methionine metabolism; Valine, leucine and isoleucine degradation; Valine, leucine and isoleucine biosynthesis; Lysine biosynthesis; Penicillin and cephalosporin biosynthesis; Carbapenem biosynthesis; Histidine metabolism; Tryptophan metabolism; Phenylalanine, tyrosine and tryptophan biosynthesis; Indole diterpene alkaloid biosynthesis; Staurosporine biosynthesis; Phosphonate and phosphinate metabolism; Cyanoamino acid metabolism; Starch and sucrose metabolism; Glycerophospholipid metabolism; alpha-Linolenic acid metabolism; Glyoxylate and dicarboxylate metabolism; Butanoate metabolism; Riboflavin metabolism; Pantothenate and CoA biosynthesis; Porphyrin metabolism; Terpenoid backbone biosynthesis; Diterpenoid biosynthesis; Sesquiterpenoid and triterpenoid biosynthesis; Biosynthesis of various plant secondary metabolites
